Pathway: Biosynthesis of secondary metabolites - Amycolatopsis rhabdoformis (part 1 of 2)
KEGG pathway arhd01110
Organism: Amycolatopsis rhabdoformis (Prokaryotes > Bacteria > Actinomycetota > Amycolatopsis)
Derived from the reference map by orthology, which does not show that the pathway is active here.
Only part of this genome's gene assignments is listed here.
Class: Pathway map

Valine/isoleucine biosynthesis, pyruvate => valine / 2-oxobutanoate => isoleucine (module M00019, complete in this genome)
(1) Pyruvate <=> (S)-2-Acetolactate. (S)-2-Acetolactate + CO2 <=> 2 Pyruvate (R00226, EC 2.2.1.6). Catalysed by acetolactate synthase I/III small subunit: ilvN (VSH64_46590).
(2) (S)-2-Acetolactate <=> 3-Hydroxy-3-methyl-2-oxobutanoic acid (R05071, EC 1.1.1.86). Catalysed by ketol-acid reductoisomerase: ilvC (VSH64_46595).
(3) 3-Hydroxy-3-methyl-2-oxobutanoic acid <=> (R)-2,3-Dihydroxy-3-methylbutanoate. (R)-2,3-Dihydroxy-3-methylbutanoate + NADP+ <=> 3-Hydroxy-3-methyl-2-oxobutanoic acid + NADPH + H+ (R04440, EC 1.1.1.86). Catalysed by ketol-acid reductoisomerase: ilvC.
  Alternative to steps 2-3: (S)-2-Acetolactate => (R)-2,3-Dihydroxy-3-methylbutanoate. (R)-2,3-Dihydroxy-3-methylbutanoate + NADP+ <=> (S)-2-Acetolactate + NADPH + H+ (R04439, EC 1.1.1.86). Catalysed by ketol-acid reductoisomerase: ilvC.
(4) (R)-2,3-Dihydroxy-3-methylbutanoate <=> 3-Methyl-2-oxobutanoic acid. (R)-2,3-Dihydroxy-3-methylbutanoate <=> 3-Methyl-2-oxobutanoic acid + H2O (R04441, EC 4.2.1.9). Catalysed by dihydroxy-acid dehydratase: VSH64_03815.
(5) 3-Methyl-2-oxobutanoic acid <=> L-Valine. L-Valine + 2-Oxoglutarate <=> 3-Methyl-2-oxobutanoic acid + L-Glutamate (R01214, EC 2.6.1.42). Catalysed by branched-chain amino acid aminotransferase: VSH64_00120.
(6) New starting compound: 2-Oxobutanoate <=> (S)-2-Aceto-2-hydroxybutanoate. Pyruvate + 2-Oxobutanoate <=> (S)-2-Aceto-2-hydroxybutanoate + CO2 (R08648, EC 2.2.1.6). Catalysed by acetolactate synthase I/III small subunit: ilvN.
(7) (S)-2-Aceto-2-hydroxybutanoate <=> (R)-3-Hydroxy-3-methyl-2-oxopentanoate (R05069, EC 1.1.1.86). Catalysed by ketol-acid reductoisomerase: ilvC.
(8) (R)-3-Hydroxy-3-methyl-2-oxopentanoate <=> (R)-2,3-Dihydroxy-3-methylpentanoate. (R)-2,3-Dihydroxy-3-methylpentanoate + NADP+ <=> (R)-3-Hydroxy-3-methyl-2-oxopentanoate + NADPH + H+ (R05068, EC 1.1.1.86). Catalysed by ketol-acid reductoisomerase: ilvC.
(9) (R)-2,3-Dihydroxy-3-methylpentanoate <=> (S)-3-Methyl-2-oxopentanoic acid. (R)-2,3-Dihydroxy-3-methylpentanoate <=> (S)-3-Methyl-2-oxopentanoic acid + H2O (R05070, EC 4.2.1.9). Catalysed by dihydroxy-acid dehydratase: VSH64_03815.
(10) (S)-3-Methyl-2-oxopentanoic acid <=> L-Isoleucine. L-Isoleucine + 2-Oxoglutarate <=> (S)-3-Methyl-2-oxopentanoic acid + L-Glutamate (R02199, EC 2.6.1.42). Catalysed by branched-chain amino acid aminotransferase: VSH64_00120.

Histidine biosynthesis, PRPP => histidine (module M00026, complete in this genome)
(1) 5-Phospho-alpha-D-ribose 1-diphosphate <=> 1-(5-Phospho-D-ribosyl)-ATP. 1-(5-Phospho-D-ribosyl)-ATP + Diphosphate <=> ATP + 5-Phospho-alpha-D-ribose 1-diphosphate (R01071, EC 2.4.2.17). Catalysed by ATP phosphoribosyltransferase: hisG (VSH64_13330).
(2) 1-(5-Phospho-D-ribosyl)-ATP <=> Phosphoribosyl-AMP. Reaction R04035.
(3) Phosphoribosyl-AMP <=> 5-(5-Phospho-D-ribosylaminoformimino)-1-(5-phosphoribosyl)-imidazole-4-carboxamide. Phosphoribosyl-AMP + H2O <=> 5-(5-Phospho-D-ribosylaminoformimino)-1-(5-phosphoribosyl)-imidazole-4-carboxamide (R04037, EC 3.5.4.19). Catalysed by phosphoribosyl-AMP cyclohydrolase: hisI (VSH64_00585).
(4) 5-(5-Phospho-D-ribosylaminoformimino)-1-(5-phosphoribosyl)-imidazole-4-carboxamide <=> N-(5'-Phospho-D-1'-ribulosylformimino)-5-amino-1-(5''-phospho-D-ribosyl)-4-imidazolecarboxamide (R04640, EC 5.3.1.16). Catalysed by phosphoribosyl isomerase A: priA (VSH64_00555).
(5) N-(5'-Phospho-D-1'-ribulosylformimino)-5-amino-1-(5''-phospho-D-ribosyl)-4-imidazolecarboxamide <=> D-erythro-1-(Imidazol-4-yl)glycerol 3-phosphate. N-(5'-Phospho-D-1'-ribulosylformimino)-5-amino-1-(5''-phospho-D-ribosyl)-4-imidazolecarboxamide + L-Glutamine <=> D-erythro-1-(Imidazol-4-yl)glycerol 3-phosphate + 1-(5'-Phosphoribosyl)-5-amino-4-imidazolecarboxamide + L-Glutamate (R04558, EC 4.3.2.10). Catalysed by imidazole glycerol-phosphate synthase subunit HisF: hisF (VSH64_00580); imidazole glycerol-phosphate synthase subunit HisH: hisH (VSH64_00550).
(6) D-erythro-1-(Imidazol-4-yl)glycerol 3-phosphate <=> 3-(Imidazol-4-yl)-2-oxopropyl phosphate. D-erythro-1-(Imidazol-4-yl)glycerol 3-phosphate <=> 3-(Imidazol-4-yl)-2-oxopropyl phosphate + H2O (R03457, EC 4.2.1.19). Catalysed by imidazoleglycerol-phosphate dehydratase: hisB (VSH64_00490).
(7) 3-(Imidazol-4-yl)-2-oxopropyl phosphate <=> L-Histidinol phosphate. Reaction R03243.
(8) L-Histidinol phosphate <=> L-Histidinol. L-Histidinol phosphate + H2O <=> L-Histidinol + Orthophosphate (R03013, EC 3.1.3.15). Catalysed by histidinol-phosphatase: hisN (VSH64_42435).
(9) L-Histidinol <=> L-Histidinal. L-Histidinol + NAD+ <=> L-Histidinal + NADH + H+ (R03012, EC 1.1.1.23). Catalysed by histidinol dehydrogenase: hisD (VSH64_00480).
(10) L-Histidinal <=> L-Histidine. L-Histidinal + H2O + NAD+ <=> L-Histidine + NADH + H+ (R01163, EC 1.1.1.23). Catalysed by histidinol dehydrogenase: hisD.

C5 isoprenoid biosynthesis, non-mevalonate pathway (module M00096, complete in this genome)
(1) D-Glyceraldehyde 3-phosphate + Pyruvate <=> 1-Deoxy-D-xylulose 5-phosphate. Pyruvate + D-Glyceraldehyde 3-phosphate <=> 1-Deoxy-D-xylulose 5-phosphate + CO2 (R05636, EC 2.2.1.7). Catalysed by 1-deoxy-D-xylulose-5-phosphate synthase: dxs (VSH64_02435), dxs (VSH64_16535).
(2) 1-Deoxy-D-xylulose 5-phosphate <=> 2-C-Methyl-D-erythritol 4-phosphate. 2-C-Methyl-D-erythritol 4-phosphate + NADP+ <=> 1-Deoxy-D-xylulose 5-phosphate + NADPH + H+ (R05688, EC 1.1.1.267). Catalysed by 1-deoxy-D-xylulose-5-phosphate reductoisomerase: dxr (VSH64_48030).
(3) 2-C-Methyl-D-erythritol 4-phosphate <=> 4-(Cytidine 5'-diphospho)-2-C-methyl-D-erythritol. Reaction R05633.
(4) 4-(Cytidine 5'-diphospho)-2-C-methyl-D-erythritol <=> 2-Phospho-4-(cytidine 5'-diphospho)-2-C-methyl-D-erythritol. Reaction R05634.
(5) 2-Phospho-4-(cytidine 5'-diphospho)-2-C-methyl-D-erythritol <=> 2-C-Methyl-D-erythritol 2,4-cyclodiphosphate. 2-Phospho-4-(cytidine 5'-diphospho)-2-C-methyl-D-erythritol <=> 2-C-Methyl-D-erythritol 2,4-cyclodiphosphate + CMP (R05637, EC 4.6.1.12). Catalysed by 2-C-methyl-D-erythritol 2,4-cyclodiphosphate synthase: ispF (VSH64_33270).
(6) 2-C-Methyl-D-erythritol 2,4-cyclodiphosphate <=> 1-Hydroxy-2-methyl-2-butenyl 4-diphosphate. 2-C-Methyl-D-erythritol 2,4-cyclodiphosphate + 2 Reduced ferredoxin <=> 1-Hydroxy-2-methyl-2-butenyl 4-diphosphate + H2O + 2 Oxidized ferredoxin (R08689, EC 1.17.7.1). Catalysed by (E)-4-hydroxy-3-methylbut-2-enyl-diphosphate synthase: ispG (VSH64_48040). Alternatively: 1-Hydroxy-2-methyl-2-butenyl 4-diphosphate + H2O + Oxidized flavodoxin <=> 2-C-Methyl-D-erythritol 2,4-cyclodiphosphate + Reduced flavodoxin (R10859, EC 1.17.7.3). Catalysed by (E)-4-hydroxy-3-methylbut-2-enyl-diphosphate synthase: ispG.
(7) 1-Hydroxy-2-methyl-2-butenyl 4-diphosphate <=> Isopentenyl diphosphate. Reaction R05884.
(8) Isopentenyl diphosphate <=> Dimethylallyl diphosphate (R01123, EC 5.3.3.2). Catalysed by isopentenyl-diphosphate Delta-isomerase: idi (VSH64_34885).

Glyoxylate cycle (module M00012, complete in this genome)
(1) Acetyl-CoA + Oxaloacetate <=> Citrate. Citrate + CoA <=> Acetyl-CoA + H2O + Oxaloacetate (R00351, EC 2.3.3.1). Catalysed by citrate synthase: VSH64_05405, VSH64_32220.
(2) Citrate <=> cis-Aconitate. Citrate <=> cis-Aconitate + H2O (R01325, EC 4.2.1.3). Catalysed by aconitate hydratase A / 2-methylisocitrate dehydratase: acnA (VSH64_06430), acnA (VSH64_13500).
(3) cis-Aconitate <=> Isocitrate. Isocitrate <=> cis-Aconitate + H2O (R01900, EC 4.2.1.3). Catalysed by aconitate hydratase A / 2-methylisocitrate dehydratase: acnA.
(4) Isocitrate <=> Glyoxylate. Isocitrate <=> Succinate + Glyoxylate (R00479, EC 4.1.3.1). Catalysed by isocitrate/methylisocitrate lyase: aceA (VSH64_46365).
(5) Acetyl-CoA + Glyoxylate <=> (S)-Malate. (S)-Malate + CoA <=> Acetyl-CoA + H2O + Glyoxylate (R00472, EC 2.3.3.9). Catalysed by malate synthase: aceB (VSH64_46370), aceB (VSH64_47505).
(6) (S)-Malate <=> Oxaloacetate. Reaction R00342.

Leucine biosynthesis, 2-oxoisovalerate => 2-oxoisocaproate (module M00432, complete in this genome)
(1) 3-Methyl-2-oxobutanoic acid + Acetyl-CoA <=> alpha-Isopropylmalate. alpha-Isopropylmalate + CoA <=> Acetyl-CoA + 3-Methyl-2-oxobutanoic acid + H2O (R01213, EC 2.3.3.13). Catalysed by 2-isopropylmalate synthase: VSH64_23715.
(2) alpha-Isopropylmalate <=> (2R,3S)-3-Isopropylmalate. alpha-Isopropylmalate <=> 2-Isopropylmaleate + H2O (R03968, EC 4.2.1.33). Catalysed by 3-isopropylmalate/(R)-2-methylmalate dehydratase small subunit: VSH64_04270. Then: (2R,3S)-3-Isopropylmalate <=> 2-Isopropylmaleate + H2O (R04001, EC 4.2.1.33). Catalysed by 3-isopropylmalate/(R)-2-methylmalate dehydratase small subunit: VSH64_04270.
(3) (2R,3S)-3-Isopropylmalate => 4-Methyl-2-oxopentanoate. (2R,3S)-3-Isopropylmalate + NAD+ <=> (2S)-2-Isopropyl-3-oxosuccinate + NADH + H+ (R04426, EC 1.1.1.85). Catalysed by 3-isopropylmalate dehydrogenase: VSH64_46625. Then: 4-Methyl-2-oxopentanoate + CO2 <=> (2S)-2-Isopropyl-3-oxosuccinate (R01652). Non-enzymatic.

dTDP-L-Rha biosynthesis, Glc-1P => dTDP-L-Rha (module M00793, complete in this genome)
(1) D-Glucose 1-phosphate <=> dTDP-glucose. dTTP + D-Glucose 1-phosphate <=> Diphosphate + dTDP-glucose (R02328, EC 2.7.7.24). Catalysed by glucose-1-phosphate thymidylyltransferase: rfbA (VSH64_40500).
(2) dTDP-glucose <=> dTDP-4-oxo-6-deoxy-D-glucose. dTDP-glucose <=> dTDP-4-oxo-6-deoxy-D-glucose + H2O (R06513, EC 4.2.1.46). Catalysed by dTDP-glucose 4,6-dehydratase: rfbB (VSH64_42605).
(3) dTDP-4-oxo-6-deoxy-D-glucose <=> dTDP-4-dehydro-beta-L-rhamnose (R06514, EC 5.1.3.13). Catalysed by dTDP-4-dehydrorhamnose 3,5-epimerase: rfbC (VSH64_40440).
(4) dTDP-4-dehydro-beta-L-rhamnose <=> dTDP-L-rhamnose. dTDP-L-rhamnose + NADP+ <=> dTDP-4-dehydro-beta-L-rhamnose + NADPH + H+ (R02777, EC 1.1.1.133). Catalysed by dTDP-4-dehydrorhamnose reductase: rfbD (VSH64_42610).

Ornithine-ammonia cycle (module M00978, complete in this genome)
(1) Ammonia <=> L-Glutamine. ATP + L-Glutamate + Ammonia <=> ADP + Orthophosphate + L-Glutamine (R00253, EC 6.3.1.2). Catalysed by glutamine synthetase: VSH64_02255.
(2) L-Glutamine <=> Carbamoyl phosphate. 2 ATP + L-Glutamine + HCO3- + H2O <=> 2 ADP + Orthophosphate + L-Glutamate + Carbamoyl phosphate (R00575, EC 6.3.5.5). Catalysed by carbamoyl-phosphate synthase large subunit: carB (VSH64_03080); carbamoyl-phosphate synthase small subunit: carA (VSH64_03075).
(3) Carbamoyl phosphate <=> L-Citrulline. Carbamoyl phosphate + L-Ornithine <=> Orthophosphate + L-Citrulline (R01398, EC 2.1.3.3). Catalysed by ornithine carbamoyltransferase: argF (VSH64_17695).
(4) L-Citrulline <=> N-(L-Arginino)succinate. Reaction R01954.
(5) N-(L-Arginino)succinate <=> L-Arginine. N-(L-Arginino)succinate <=> Fumarate + L-Arginine (R01086, EC 4.3.2.1). Catalysed by argininosuccinate lyase: argH (VSH64_17680).
(6) L-Arginine <=> CO2 + Ammonia. Reaction R13308.

Pantothenate biosynthesis, valine/L-aspartate => pantothenate (module M00119, complete in this genome)
(1) L-Valine <=> 3-Methyl-2-oxobutanoic acid. Reaction R01214 (VSH64_00120), as in step 5 of module M00019.
(2) 3-Methyl-2-oxobutanoic acid <=> 2-Dehydropantoate. Reaction R01226.
(3) 2-Dehydropantoate <=> (R)-Pantoate. Reaction R02472.
(4) New starting compound: L-Aspartate <=> beta-Alanine. L-Aspartate <=> beta-Alanine + CO2 (R00489, EC 4.1.1.11). Catalysed by aspartate 1-decarboxylase: panD (VSH64_33485).
(5) (R)-Pantoate + beta-Alanine <=> Pantothenate. ATP + (R)-Pantoate + beta-Alanine <=> AMP + Diphosphate + Pantothenate (R02473, EC 6.3.2.1). Catalysed by pantoate--beta-alanine ligase: panC (VSH64_33490).

Menaquinone biosynthesis, chorismate (+ polyprenyl-PP) => menaquinol (module M00116, partly present)
(1) Chorismate <=> Isochorismate (R01717, EC 5.4.4.2). Catalysed by isochorismate synthase: VSH64_32010.
(2) Isochorismate <=> 2-Succinyl-5-enolpyruvyl-6-hydroxy-3-cyclohexene-1-carboxylate. Isochorismate + 2-Oxoglutarate <=> 2-Succinyl-5-enolpyruvyl-6-hydroxy-3-cyclohexene-1-carboxylate + CO2 (R08165, EC 2.2.1.9). Catalysed by 2-succinyl-5-enolpyruvyl-6-hydroxy-3-cyclohexene-1-carboxylate synthase: menD (VSH64_40185).
(3) 2-Succinyl-5-enolpyruvyl-6-hydroxy-3-cyclohexene-1-carboxylate <=> (1R,6R)-6-Hydroxy-2-succinylcyclohexa-2,4-diene-1-carboxylate. 2-Succinyl-5-enolpyruvyl-6-hydroxy-3-cyclohexene-1-carboxylate <=> (1R,6R)-6-Hydroxy-2-succinylcyclohexa-2,4-diene-1-carboxylate + Pyruvate (R08166, EC 4.2.99.20). Catalysed by 2-succinyl-6-hydroxy-2,4-cyclohexadiene-1-carboxylate synthase: VSH64_18820.
(4) (1R,6R)-6-Hydroxy-2-succinylcyclohexa-2,4-diene-1-carboxylate <=> 2-Succinylbenzoate. 2-Succinylbenzoate + H2O <=> (1R,6R)-6-Hydroxy-2-succinylcyclohexa-2,4-diene-1-carboxylate (R04031, EC 4.2.1.113). Catalysed by o-succinylbenzoate synthase: VSH64_32610.
(5) 2-Succinylbenzoate <=> 2-Succinylbenzoyl-CoA. ATP + 2-Succinylbenzoate + CoA <=> AMP + Diphosphate + 2-Succinylbenzoyl-CoA (R04030, EC 6.2.1.26). Catalysed by o-succinylbenzoate---CoA ligase: menE (VSH64_40175).
(6) 2-Succinylbenzoyl-CoA <=> 1,4-Dihydroxy-2-naphthoyl-CoA. 2-Succinylbenzoyl-CoA <=> 1,4-Dihydroxy-2-naphthoyl-CoA + H2O (R07263, EC 4.1.3.36). Catalysed by naphthoate synthase: VSH64_40180.
(7) 1,4-Dihydroxy-2-naphthoyl-CoA <=> 1,4-Dihydroxy-2-naphthoate. Reaction R07262.
(8) 1,4-Dihydroxy-2-naphthoate + all-trans-Polyprenyl diphosphate <=> Demethylmenaquinol. all-trans-Polyprenyl diphosphate + 1,4-Dihydroxy-2-naphthoate <=> Demethylmenaquinol + Diphosphate + CO2 (R10757, EC 2.5.1.74). Catalysed by 1,4-dihydroxy-2-naphthoate polyprenyltransferase: VSH64_40165.
(9) Demethylmenaquinol <=> Menaquinol. Demethylmenaquinol + S-Adenosyl-L-methionine <=> Menaquinol + S-Adenosyl-L-homocysteine (R09736, EC 2.1.1.163). Catalysed by demethylmenaquinone methyltransferase / 2-methoxy-6-polyprenyl-1,4-benzoquinol methylase: VSH64_40225.

Tryptophan biosynthesis, chorismate => tryptophan (module M00023, partly present)
(1) Chorismate <=> Anthranilate. Chorismate + Ammonia <=> Anthranilate + Pyruvate + H2O (R00985, EC 4.1.3.27). Catalysed by anthranilate synthase component I: VSH64_00630. Alternatively: Chorismate + L-Glutamine <=> Anthranilate + Pyruvate + L-Glutamate (R00986, EC 4.1.3.27). Catalysed by anthranilate synthase component I: VSH64_00630.
(2) Anthranilate <=> N-(5-Phospho-D-ribosyl)anthranilate. N-(5-Phospho-D-ribosyl)anthranilate + Diphosphate <=> Anthranilate + 5-Phospho-alpha-D-ribose 1-diphosphate (R01073, EC 2.4.2.18). Catalysed by anthranilate phosphoribosyltransferase: trpD (VSH64_00195).
(3) N-(5-Phospho-D-ribosyl)anthranilate <=> 1-(2-Carboxyphenylamino)-1-deoxy-D-ribulose 5-phosphate (R03509, EC 5.3.1.24). Catalysed by phosphoribosyl isomerase A: priA.
(4) 1-(2-Carboxyphenylamino)-1-deoxy-D-ribulose 5-phosphate <=> Indoleglycerol phosphate. 1-(2-Carboxyphenylamino)-1-deoxy-D-ribulose 5-phosphate <=> Indoleglycerol phosphate + CO2 + H2O (R03508, EC 4.1.1.48). Catalysed by indole-3-glycerol phosphate synthase: trpC (VSH64_00640), trpC (VSH64_30795).
(5) Indoleglycerol phosphate <=> L-Tryptophan. L-Serine + Indoleglycerol phosphate <=> L-Tryptophan + D-Glyceraldehyde 3-phosphate + H2O (R02722, EC 4.2.1.20). Catalysed by tryptophan synthase alpha chain: trpA (VSH64_00650); tryptophan synthase beta chain: trpB (VSH64_00645).

Trehalose biosynthesis, D-glucose-1P => trehalose (module M00565, partly present)
(1) D-Glucose 1-phosphate <=> ADP-glucose. ATP + D-Glucose 1-phosphate <=> Diphosphate + ADP-glucose (R00948, EC 2.7.7.27). Catalysed by glucose-1-phosphate adenylyltransferase: glgC (VSH64_04810).
(2) ADP-glucose <=> Amylose. Reaction R02421.
(3) Amylose <=> Starch (R02110, EC 2.4.1.18). Catalysed by 1,4-alpha-glucan branching enzyme: glgB (VSH64_17060); 1,4-alpha-glucan branching enzyme: VSH64_46425.
(4) Starch <=> Maltodextrin. Starch + n H2O <=> (n+1) Maltodextrin (R11261, EC 3.2.1.68). Catalysed by isoamylase: glgX (VSH64_17090), glgX (VSH64_17105).
(5) Maltodextrin <=> 1-alpha-D-[(1->4)-alpha-D-Glucosyl](n-1)-alpha-D-glucopyranoside (R01824, EC 5.4.99.15). Catalysed by (1->4)-alpha-D-glucan 1-alpha-D-glucosylmutase: treY (VSH64_17100).
(6) 1-alpha-D-[(1->4)-alpha-D-Glucosyl](n-1)-alpha-D-glucopyranoside <=> alpha,alpha-Trehalose. 1-alpha-D-[(1->4)-alpha-D-Glucosyl](n-1)-alpha-D-glucopyranoside + H2O <=> alpha,alpha-Trehalose + Maltodextrin (R11256, EC 3.2.1.141). Catalysed by maltooligosyltrehalose trehalohydrolase: treZ (VSH64_17095).

Siroheme biosynthesis, glutamyl-tRNA => siroheme (module M00846, partly present)
(1) L-Glutamyl-tRNA(Glu) <=> (S)-4-Amino-5-oxopentanoate. Reaction R04109.
(2) (S)-4-Amino-5-oxopentanoate <=> 5-Aminolevulinate. Reaction R02272.
(3) 5-Aminolevulinate <=> Porphobilinogen. 2 5-Aminolevulinate <=> Porphobilinogen + 2 H2O (R00036, EC 4.2.1.24). Catalysed by porphobilinogen synthase: hemB (VSH64_40045).
(4) Porphobilinogen <=> Hydroxymethylbilane. 4 Porphobilinogen + H2O <=> Hydroxymethylbilane + 4 Ammonia (R00084, EC 2.5.1.61). Catalysed by hydroxymethylbilane synthase: hemC (VSH64_40025).
(5) Hydroxymethylbilane <=> Uroporphyrinogen III. Reaction R03165.
(6) Uroporphyrinogen III <=> Precorrin 2. 2 S-Adenosyl-L-methionine + Uroporphyrinogen III <=> 2 S-Adenosyl-L-homocysteine + Precorrin 2 (R03194, EC 2.1.1.107). Catalysed by uroporphyrin-III C-methyltransferase / precorrin-2 dehydrogenase / sirohydrochlorin ferrochelatase: cobA (VSH64_13695).
(7) Precorrin 2 <=> Sirohydrochlorin. Precorrin 2 + NAD+ <=> Sirohydrochlorin + NADH + H+ (R03947, EC 1.3.1.76). Catalysed by uroporphyrin-III C-methyltransferase / precorrin-2 dehydrogenase / sirohydrochlorin ferrochelatase: cobA.
(8) Sirohydrochlorin <=> Siroheme. Siroheme + 2 H+ <=> Fe2+ + Sirohydrochlorin (R02864, EC 4.99.1.4). Catalysed by uroporphyrin-III C-methyltransferase / precorrin-2 dehydrogenase / sirohydrochlorin ferrochelatase: cobA.

Heme biosynthesis, animals and fungi, glycine => heme (module M00868, partly present)
(1) Glycine <=> 5-Aminolevulinate. Reaction R00830.
(2) 5-Aminolevulinate <=> Porphobilinogen. Reaction R00036 (hemB), as in step 3 of module M00846.
(3) Porphobilinogen <=> Hydroxymethylbilane. Reaction R00084 (hemC), as in step 4 of module M00846.
(4) Hydroxymethylbilane <=> Uroporphyrinogen III. Reaction R03165.
(5) Uroporphyrinogen III <=> Coproporphyrinogen III. Uroporphyrinogen III <=> Coproporphyrinogen III + 4 CO2 (R03197, EC 4.1.1.37). Catalysed by uroporphyrinogen decarboxylase: hemE (VSH64_02560).
(6) Coproporphyrinogen III <=> Protoporphyrinogen IX. Reaction R03220.
(7) Protoporphyrinogen IX <=> Protoporphyrin. Protoporphyrinogen IX + 3 Oxygen <=> Protoporphyrin + 3 Hydrogen peroxide (R03222, EC 1.3.3.4). Catalysed by protoporphyrinogen/coproporphyrinogen III oxidase: hemG (VSH64_02565).
(8) Protoporphyrin <=> Heme. Reaction R00310.

Further reactions
  OPC8-CoA <=> trans-2-Enoyl-OPC8-CoA. OPC8-CoA + FAD <=> trans-2-Enoyl-OPC8-CoA + FADH2 (R07888, EC 1.3.3.6). Catalysed by acyl-CoA oxidase: VSH64_29755.
  3-Oxo-OPC8-CoA <=> OPC6-CoA. OPC6-CoA + Acetyl-CoA <=> CoA + 3-Oxo-OPC8-CoA (R07891, EC 2.3.1.16). Catalysed by acetyl-CoA acyltransferase: VSH64_02505.
  OPC6-CoA <=> trans-2-Enoyl-OPC6-CoA. OPC6-CoA + FAD <=> trans-2-Enoyl-OPC6-CoA + FADH2 (R07892, EC 1.3.3.6). Catalysed by acyl-CoA oxidase: VSH64_29755.
  3-Oxo-OPC6-CoA <=> OPC4-CoA. OPC4-CoA + Acetyl-CoA <=> CoA + 3-Oxo-OPC6-CoA (R07895, EC 2.3.1.16). Catalysed by acetyl-CoA acyltransferase: VSH64_02505.
  OPC4-CoA <=> trans-2-Enoyl-OPC4-CoA. OPC4-CoA + FAD <=> trans-2-Enoyl-OPC4-CoA + FADH2 (R07896, EC 1.3.3.6). Catalysed by acyl-CoA oxidase: VSH64_29755.
  3-Oxo-OPC4-CoA <=> (+)-7-Isojasmonic acid CoA. (+)-7-Isojasmonic acid CoA + Acetyl-CoA <=> CoA + 3-Oxo-OPC4-CoA (R07899, EC 2.3.1.16). Catalysed by acetyl-CoA acyltransferase: VSH64_02505.
  15-cis-Phytoene <=> all-trans-Phytofluene. 15-cis-Phytoene + Acceptor <=> all-trans-Phytofluene + Reduced acceptor (R09692, EC 1.3.99.28, 1.3.99.29, 1.3.99.31). Catalysed by phytoene desaturase: crtI (VSH64_00790).
  all-trans-Phytofluene <=> all-trans-zeta-Carotene. all-trans-Phytofluene + Acceptor <=> all-trans-zeta-Carotene + Reduced acceptor (R04787, EC 1.3.99.28, 1.3.99.29, 1.3.99.31). Catalysed by phytoene desaturase: crtI.
  all-trans-zeta-Carotene <=> all-trans-Neurosporene. all-trans-zeta-Carotene + Reduced acceptor + Oxygen <=> all-trans-Neurosporene + 2 H2O + Acceptor (R04798, EC 1.3.99.26, 1.3.99.28, 1.3.99.31). Catalysed by phytoene desaturase: crtI.
  all-trans-Neurosporene <=> Lycopene. all-trans-Neurosporene + Reduced acceptor + Oxygen <=> Lycopene + Acceptor + 2 H2O (R04800, EC 1.3.99.26, 1.3.99.31). Catalysed by phytoene desaturase: crtI.
  Acetyl-CoA <=> Acetoacetyl-CoA. 2 Acetyl-CoA <=> CoA + Acetoacetyl-CoA (R00238, EC 2.3.1.16, 2.3.1.9). Catalysed by acetyl-CoA C-acetyltransferase: VSH64_28875, VSH64_29875, VSH64_36320; acetyl-CoA acyltransferase: VSH64_02505.
  trans-Anhydromevalonate 5-phosphate <=> Isopentenyl phosphate. trans-Anhydromevalonate 5-phosphate <=> Isopentenyl phosphate + CO2 (R12895, EC 4.1.1.126). Catalysed by flavin prenyltransferase: VSH64_14650.
  Glycolate + Oxygen <=> Glyoxylate + Hydrogen peroxide (R00475, EC 1.1.3.15). Catalysed by glycolate dehydrogenase FAD-linked subunit: VSH64_25640.
  Hydrogen peroxide <=> Oxygen. 2 Hydrogen peroxide <=> Oxygen + 2 H2O (R00009, EC 1.11.1.6). Catalysed by catalase: VSH64_12300.
  Glycine <=> L-Serine. 5,10-Methylenetetrahydrofolate + Glycine + H2O <=> Tetrahydrofolate + L-Serine (R00945, EC 2.1.2.1). Catalysed by glycine hydroxymethyltransferase: glyA (VSH64_11855), glyA (VSH64_33600), glyA (VSH64_47030).
  Glycine <=> Ammonia. Glycine + Tetrahydrofolate + NAD+ <=> 5,10-Methylenetetrahydrofolate + Ammonia + CO2 + NADH + H+ (R01221, EC 1.4.1.27). Catalysed by glycine cleavage system P protein (glycine dehydrogenase): gcvP (VSH64_47015); dihydrolipoyl dehydrogenase: lpdA (VSH64_00085), lpdA (VSH64_24130); glycine cleavage system T protein (aminomethyltransferase): gcvT (VSH64_47020); glycine cleavage system H protein: gcvH (VSH64_13660), gcvH (VSH64_25585), gcvH (VSH64_47025).
  GTP <=> 2,5-Diamino-6-(5-phospho-D-ribosylamino)pyrimidin-4(3H)-one. GTP + 4 H2O <=> Formate + 2,5-Diamino-6-(5-phospho-D-ribosylamino)pyrimidin-4(3H)-one + 2 Orthophosphate (R00425, EC 3.5.4.25). Catalysed by GTP cyclohydrolase II: ribA (VSH64_15250), ribA (VSH64_44400).
  5-Amino-6-(1-D-ribitylamino)uracil + L-3,4-Dihydroxybutan-2-one 4-phosphate <=> 6,7-Dimethyl-8-(D-ribityl)lumazine. 5-Amino-6-(1-D-ribitylamino)uracil + L-3,4-Dihydroxybutan-2-one 4-phosphate <=> 6,7-Dimethyl-8-(D-ribityl)lumazine + 2 H2O + Orthophosphate (R04457, EC 2.5.1.78). Catalysed by 6,7-dimethyl-8-ribityllumazine synthase: ribH (VSH64_03195).
  Riboflavin <=> FMN. ATP + Riboflavin <=> ADP + FMN (R00549, EC 2.7.1.26). Catalysed by riboflavin kinase / FMN adenylyltransferase: VSH64_01745, VSH64_20485.
  FMN <=> FAD. ATP + FMN <=> Diphosphate + FAD (R00161, EC 2.7.7.2). Catalysed by riboflavin kinase / FMN adenylyltransferase: VSH64_01745, VSH64_20485.
  4-Hydroxy-3-polyprenylbenzoate <=> 2-Polyprenylphenol. 2-Polyprenylphenol + CO2 <=> 4-Hydroxy-3-polyprenylbenzoate (R04985, EC 4.1.1.98). Catalysed by flavin prenyltransferase: VSH64_14650.
  2-Methoxy-6-all-trans-polyprenyl-1,4-benzoquinol <=> 5-Methoxy-2-methyl-3-(all-trans-polyprenyl)benzene-1,4-diol. S-Adenosyl-L-methionine + 2-Methoxy-6-all-trans-polyprenyl-1,4-benzoquinol <=> S-Adenosyl-L-homocysteine + 5-Methoxy-2-methyl-3-(all-trans-polyprenyl)benzene-1,4-diol (R09737, EC 2.1.1.201). Catalysed by demethylmenaquinone methyltransferase / 2-methoxy-6-polyprenyl-1,4-benzoquinol methylase: VSH64_40225.
  D-Fructose 6-phosphate <=> D-Mannose 6-phosphate. D-Mannose 6-phosphate <=> D-Fructose 6-phosphate (R00772, EC 5.3.1.8). Catalysed by mannose-6-phosphate isomerase: manA (VSH64_29415).
  Anthraniloyl-CoA <=> 2-Methylquinolin-4-ol. Anthraniloyl-CoA + 2 Malonyl-CoA <=> 2-Methylquinolin-4-ol + 3 CO2 + 3 CoA (R12049, EC 2.3.1.-). Catalysed by acyl carrier protein: VSH64_48255.
  Indoleglycerol phosphate <=> Indole. Indoleglycerol phosphate <=> Indole + D-Glyceraldehyde 3-phosphate (R02340, EC 4.2.1.20). Catalysed by tryptophan synthase alpha chain: trpA; tryptophan synthase beta chain: trpB.
  L-Methionine <=> S-Adenosyl-L-methionine. Orthophosphate + Diphosphate + S-Adenosyl-L-methionine <=> ATP + L-Methionine + H2O (R00177, EC 2.5.1.6). Catalysed by S-adenosylmethionine synthetase: metK (VSH64_03110).
  Protomycinolide IV <=> Mycinamicin VIII. dTDP-D-desosamine + Protomycinolide IV <=> Mycinamicin VIII + dTDP (R10876, EC 2.4.1.-). Catalysed by protomycinolide IV desosaminyltransferase: VSH64_26570.
  (2S,4S)-4-Hydroxy-2,3,4,5-tetrahydrodipicolinate <=> 2,3,4,5-Tetrahydrodipicolinate. 2,3,4,5-Tetrahydrodipicolinate + NAD+ + H2O <=> (2S,4S)-4-Hydroxy-2,3,4,5-tetrahydrodipicolinate + NADH + H+ (R04198, EC 1.17.1.8). Catalysed by 4-hydroxy-tetrahydrodipicolinate reductase: dapB (VSH64_20455).
  (2S,4S)-4-Hydroxy-2,3,4,5-tetrahydrodipicolinate <=> 2,3,4,5-Tetrahydrodipicolinate. 2,3,4,5-Tetrahydrodipicolinate + NADP+ + H2O <=> (2S,4S)-4-Hydroxy-2,3,4,5-tetrahydrodipicolinate + NADPH + H+ (R04199, EC 1.17.1.8). Catalysed by 4-hydroxy-tetrahydrodipicolinate reductase: dapB.
  LL-2,6-Diaminoheptanedioate <=> meso-2,6-Diaminoheptanedioate (R02735, EC 5.1.1.7). Catalysed by diaminopimelate epimerase: dapF (VSH64_01060).
  2-Dehydro-3-deoxy-D-arabino-heptonate 7-phosphate <=> 3-Dehydroquinate. 2-Dehydro-3-deoxy-D-arabino-heptonate 7-phosphate <=> 3-Dehydroquinate + Orthophosphate (R03083, EC 4.2.3.4). Catalysed by 3-dehydroquinate synthase: aroB (VSH64_03010).
  3-Dehydroquinate <=> 3-Dehydroshikimate. 3-Dehydroquinate <=> 3-Dehydroshikimate + H2O (R03084, EC 4.2.1.10). Catalysed by 3-dehydroquinate dehydratase II: aroQ (VSH64_03015), VSH64_08570.
  Shikimate 3-phosphate <=> 5-O-(1-Carboxyvinyl)-3-phosphoshikimate. Phosphoenolpyruvate + Shikimate 3-phosphate <=> Orthophosphate + 5-O-(1-Carboxyvinyl)-3-phosphoshikimate (R03460, EC 2.5.1.19). Catalysed by 3-phosphoshikimate 1-carboxyvinyltransferase: aroA (VSH64_17560).
  5-O-(1-Carboxyvinyl)-3-phosphoshikimate <=> Chorismate. 5-O-(1-Carboxyvinyl)-3-phosphoshikimate <=> Chorismate + Orthophosphate (R01714, EC 4.2.3.5). Catalysed by chorismate synthase: aroC (VSH64_03000).
  L-4-Hydroxyphenylglycine + L-Arginine + L-Serine <=> Nocardicin G. 5 ATP + 3 L-4-Hydroxyphenylglycine + L-Arginine + L-Serine + H2O <=> 5 AMP + 5 Diphosphate + Nocardicin G + L-4-Hydroxyphenylglycyl-L-arginine (R10880). Catalysed by MbtH protein: VSH64_13890.
  L-Homoserine <=> O-Phospho-L-homoserine. ATP + L-Homoserine <=> ADP + O-Phospho-L-homoserine (R01771, EC 2.7.1.39). Catalysed by homoserine kinase: thrB (VSH64_28315).
  O-Phospho-L-homoserine <=> L-Threonine. O-Phospho-L-homoserine + H2O <=> L-Threonine + Orthophosphate (R01466, EC 4.2.3.1). Catalysed by threonine synthase: VSH64_12305, thrC (VSH64_28320).
  Octaketide bicyclic intermediate <=> (S)-Chiral alcohol. Octaketide bicyclic intermediate + NADPH + H+ <=> (S)-Chiral alcohol + NADP+ (R09306, EC 1.1.1.-). Catalysed by ketoreductase RED1: VSH64_44780.
  (S)-Chiral alcohol <=> (S)-Hemiketal (R09307). Catalysed by ketoreductase RED1: VSH64_44780.
  (S)-Hemiketal <=> (S)-DNPA. (S)-Hemiketal <=> (S)-DNPA + H2O (R09308, EC 4.2.1.-). Catalysed by ketoreductase RED1: VSH64_44780.
  dTDP-3-methyl-4-oxo-2,6-dideoxy-D-glucose <=> dTDP-3-methyl-4-oxo-2,6-dideoxy-L-allose (R08934, EC 5.1.3.-). Catalysed by 5-epimerase: rfbC (VSH64_29135).
  dTDP-4-oxo-2,6-dideoxy-D-allose <=> dTDP-4-oxo-2,6-dideoxy-L-mannose (R06433, EC 5.1.3.-). Catalysed by 5-epimerase: rfbC.
  dTDP-3-N,N-dimethylamino-2,3,6-trideoxy-4-keto-D-glucose <=> dTDP-3-N,N-dimethylamino-4-oxo-2,3,6-trideoxy-L-allose (R11046, EC 5.1.3.-). Catalysed by 5-epimerase: rfbC.
  (2S)-2-Nitrobutanedioate <=> Nitrite. (2S)-2-Nitrobutanedioate <=> Fumarate + Nitrite (R12947, EC 4.3.99.5). Catalysed by nitrosuccinate lyase: pcaB (VSH64_39005).
  Prephenate <=> Phenylpyruvate. Prephenate <=> Phenylpyruvate + H2O + CO2 (R01373, EC 4.2.1.51). Catalysed by prephenate dehydratase: pheA (VSH64_38010).
  Fe-coproporphyrin III <=> Heme. Fe-coproporphyrin III + 2 Hydrogen peroxide <=> Heme + 2 CO2 + 4 H2O (R11522, EC 1.3.98.5). Catalysed by hydrogen peroxide-dependent heme synthase: hemQ (VSH64_02570).
  L-Arogenate <=> L-Phenylalanine. L-Arogenate <=> L-Phenylalanine + H2O + CO2 (R00691, EC 4.2.1.51). Catalysed by prephenate dehydratase: pheA.
  O-Acetyl-L-serine + Hydrogen sulfide <=> L-Cysteine. O-Acetyl-L-serine + Hydrogen sulfide <=> L-Cysteine + Acetate (R00897, EC 2.5.1.47). Catalysed by cysteine synthase: VSH64_40160.
  L-Histidine => Hercynine. L-Histidine + 3 S-Adenosyl-L-methionine + H+ <=> Hercynine + 3 S-Adenosyl-L-homocysteine (R01169, EC 2.1.1.44). Catalysed by L-histidine Nalpha-methyltransferase: egtD (VSH64_13530).
  gamma-L-Glutamyl-L-cysteine + Hercynine => gamma-L-Glutamyl-S-(hercyn-2-yl)-L-cysteine S-oxide. Hercynine + gamma-L-Glutamyl-L-cysteine + Oxygen <=> gamma-L-Glutamyl-S-(hercyn-2-yl)-L-cysteine S-oxide + H2O (R11013, EC 1.14.99.50). Catalysed by gamma-glutamyl hercynylcysteine S-oxide synthase: egtB (VSH64_13540).
  trans,trans-Farnesyl diphosphate <=> di-trans,poly-cis-Undecaprenyl diphosphate. trans,trans-Farnesyl diphosphate + 8 Isopentenyl diphosphate <=> di-trans,poly-cis-Undecaprenyl diphosphate + 8 Diphosphate (R06447, EC 2.5.1.31). Catalysed by undecaprenyl diphosphate synthase: VSH64_22470.
  Ultra-long-chain mono-unsaturated trans-2-enoyl-[acyl-carrier protein] <=> Ultra-long-chain mono-unsaturated acyl-[acyl-carrier protein]. Ultra-long-chain mono-unsaturated acyl-[acyl-carrier protein] + NAD+ <=> Ultra-long-chain mono-unsaturated trans-2-enoyl-[acyl-carrier protein] + NADH + H+ (R13269, EC 1.3.1.118). Catalysed by meromycolic acid enoyl-[acyl-carrier protein] reductase: fabI (VSH64_13425).
  Ultra-long-chain di-unsaturated trans-2-enoyl-[acyl-carrier protein] <=> Ultra-long-chain di-unsaturated acyl-[acyl-carrier protein]. Ultra-long-chain di-unsaturated acyl-[acyl-carrier protein] + NAD+ <=> Ultra-long-chain di-unsaturated trans-2-enoyl-[acyl-carrier protein] + NADH + H+ (R13273, EC 1.3.1.118). Catalysed by meromycolic acid enoyl-[acyl-carrier protein] reductase: fabI.
